AGORA2 Lactococcus lactis subsp cremoris SK11: Heme synthesis
Organism: Lactococcus lactis subsp cremoris SK11
7 reactions and 2 genes.
Reactions are grouped by the subsystem they have in other AGORA2 strains.

1. Ferrochelatase, Cytosol
   Fe2+ + Protoporphyrin → 2 H+ + Protoheme  (cytoplasm)
   Genes: LACR_RS08000

2. glutamate-1-semialdehyde aminotransferase, EC 5.4.3.8
   L-Glutamate 1-semialdehyde ⇌ 5-Amino-4-oxopentanoate  (cytoplasm)

3. Porphobilinogen Synthase, EC 4.2.1.24
   2 5-Amino-4-oxopentanoate → 2 H2O + H+ + Porphobilinogen  (cytoplasm)

4. Hydroxymethylbilane Synthase, EC 2.5.1.61, 4.3.1.8
   H2O + 4 Porphobilinogen → Hydroxymethylbilane + 4 Ammonium  (cytoplasm)

5. Uroporphyrinogen-Iii Synthase, EC 4.2.1.75
   Hydroxymethylbilane → H2O + Uroporphyrinogen III  (cytoplasm)

6. Uroporphyrinogen Decarboxylase (Uroporphyrinogen Iii), EC 4.1.1.37
   4 H+ + Uroporphyrinogen III → 4 CO2 + Coproporphyrinogen III  (cytoplasm)

7. Coproporphyrinogen Oxidase (O2 Required), EC 1.3.3.3
   Coproporphyrinogen III + 2 H+ + O2 → 2 CO2 + 2 H2O + Protoporphyrinogen IX  (cytoplasm)
   Genes: LACR_RS06005